One subsystem of AGORA2 Staphylococcus aureus subsp aureus ED98, a genome-scale metabolic model of Staphylococcus aureus subsp aureus ED98, version 2.01: 9 reactions and 14 genes.

reaction | equation | compartment | EC | gene rule | PMID
Acetyl Coenzyme A C-Acetyltransferase | 2 Acetyl-CoA <=> Acetoacetyl-CoA + CoA | cytosol | 2.3.1.9 | (SAAV_RS01670 or SAAV_RS02795 or SAAV_RS01020) or (SAAV_RS01670 or SAAV_RS02795) | -
anthranilate synthase | chorismate + L-glutamine => anthranilate + L-glutamate + H+ + Pyruvate | cytosol | 4.1.3.27 | 681288.4.1348_1.peg or 681288.4.1349_2.peg | -
anthranilate phosphoribosyltransferase | anthranilate + 5-Phospho-alpha-D-ribose 1-diphosphate => Diphosphate + N-(5-Phospho-D-ribosyl)anthranilate | cytosol | 2.4.2.18 | 681288.4.1350_5.peg | -
phosphoribosylanthranilate isomerase | N-(5-Phospho-D-ribosyl)anthranilate <=> 1-(2-Carboxyphenylamino)-1-deoxy-D-ribulose 5-phosphate | cytosol | 5.3.1.24 | 681288.4.1352_6.peg | -
indole-3-glycerol-phosphate synthase | 1-(2-Carboxyphenylamino)-1-deoxy-D-ribulose 5-phosphate + H+ => C-(3-Indolyl)-glycerol 3-phosphate + CO2 + H2O | cytosol | 4.1.1.48 | 681288.4.1351_9.peg | -
tryptophan synthase (indoleglycerol phosphate) | C-(3-Indolyl)-glycerol 3-phosphate + L-serine => Glyceraldehyde 3-phosphate + H2O + L-tryptophan | cytosol | 4.2.1.20 | 681288.4.1353_11.peg or 681288.4.1354_10.peg | -
(1S,2R)-1-C-(indol-3-yl)glycerol 3-phosphate | C-(3-Indolyl)-glycerol 3-phosphate <=> Glyceraldehyde 3-phosphate + Indole | cytosol | 4.2.1.20 | SAAV_RS06970 and SAAV_RS06965 | -
tryptophan synthase (indole) | Indole + L-serine => H2O + L-tryptophan | cytosol | 4.2.1.122, 4.2.1.20 | SAAV_RS06970 and SAAV_RS06965 | -
anthranilate synthase 2 | chorismate + Ammonium => anthranilate + H2O + H+ + Pyruvate | cytosol | 4.1.3.27 | SAAV_RS06945 and SAAV_RS06940 | -

Genes: SAAV_RS01670, SAAV_RS02795, SAAV_RS01020, 681288.4.1350_5.peg, 681288.4.1348_1.peg, 681288.4.1349_2.peg, SAAV_RS06945, SAAV_RS06940, 681288.4.1351_9.peg, 681288.4.1352_6.peg, 681288.4.1353_11.peg, 681288.4.1354_10.peg, SAAV_RS06970, SAAV_RS06965

Subsystem: Tryptophan metabolism